# Cardiolipin Biosynthesis CL(i-13:0/i-16:0/i-24:0/a-21:0) (SMP0058494, PW059419)

Organism: Homo sapiens
Category: Disease

## Steps
1. NADH + Dihydroxyacetone phosphate + Hydrogen Ion => NAD + Glycerol 3-phosphate; catalyst: Glycerol-3-phosphate dehydrogenase [NAD(+)], cytoplasmic (GPD1)
2. Isotridecanoyl-CoA + Glycerol 3-phosphate => Coenzyme A + LPA(i-13:0/0:0); catalyst: Glycerol-3-phosphate acyltransferase 1, mitochondrial (GPAM)
3. LPA(i-13:0/0:0) + Isohexadecanoyl-CoA => Coenzyme A + PA(i-13:0/i-16:0); catalyst: 1-acyl-sn-glycerol-3-phosphate acyltransferase epsilon (AGPAT5)
4. PA(i-13:0/i-16:0) + Cytidine triphosphate => CDP-DG(i-13:0/i-16:0) + Pyrophosphate; catalyst: Phosphatidate cytidylyltransferase 2 (CDS2); EC 2.7.7.41
5. CDP-DG(i-13:0/i-16:0) + Glycerol 3-phosphate => Cytidine monophosphate + PGP(i-13:0/i-16:0); catalyst: CDP-diacylglycerol--glycerol-3-phosphate 3-phosphatidyltransferase, mitochondrial (PGS1); EC 2.7.8.5
6. Water + PGP(i-13:0/i-16:0) => PG(i-13:0/i-16:0) + Phosphate; catalyst: Phosphatidylglycerophosphatase and protein-tyrosine phosphatase 1 (PTPMT1)
7. PG(i-13:0/i-16:0) + CDP-DG(i-24:0/a-21:0) => Cytidine monophosphate + CL(i-13:0/i-16:0/i-24:0/a-21:0); catalyst: Cardiolipin synthase (CRLS1)

## Linked pathways
Glycolysis via Dihydroxyacetone phosphate

## Proteins
Phosphatidate cytidylyltransferase 2 (CDS2, O95674); Cardiolipin synthase (CRLS1, Q9UJA2); CDP-diacylglycerol--glycerol-3-phosphate 3-phosphatidyltransferase, mitochondrial (PGS1, Q32NB8); Glycerol-3-phosphate acyltransferase 1, mitochondrial (GPAM, Q9HCL2); Glycerol-3-phosphate dehydrogenase [NAD(+)], cytoplasmic (GPD1, P21695); Phosphatidylglycerophosphatase and protein-tyrosine phosphatase 1 (PTPMT1, Q8WUK0); 1-acyl-sn-glycerol-3-phosphate acyltransferase epsilon (AGPAT5, Q9NUQ2)

## Metabolites
CDP-DG(i-13:0/i-16:0); CDP-DG(i-24:0/a-21:0); CL(i-13:0/i-16:0/i-24:0/a-21:0); Coenzyme A; Cytidine monophosphate; Cytidine triphosphate; Dihydroxyacetone phosphate; Glycerol 3-phosphate; Hydrogen Ion; Isohexadecanoyl-CoA; Isotridecanoyl-CoA; LPA(i-13:0/0:0); NAD; NADH; PA(i-13:0/i-16:0); PG(i-13:0/i-16:0); PGP(i-13:0/i-16:0); Phosphate; Pyrophosphate; Water

## Description
Cardiolipin (CL) is an important component of the inner mitochondrial membrane where it constitutes about 20% of the total lipid composition. It is essential for the optimal function of numerous enzymes that are involved in mitochondrial energy metabolism. (Wikipedia) Cardiolipin biosynthesis occurs mainly in the mitochondria, but there also exists an alternative synthesis route for CDP-diacylglycerol that takes place in the endoplasmic reticulum. This second route may supplement this pathway. All membrane-localized enzymes are coloured dark green in the image. First, dihydroxyacetone phosphate (or glycerone phosphate) from glycolysis is used by the cytosolic enzyme glycerol-3-phosphate dehydrogenase [NAD(+)] to synthesize sn-glycerol 3-phosphate. Second, the mitochondrial outer membrane enzyme glycerol-3-phosphate acyltransferase esterifies an acyl-group to the sn-1 position of sn-glycerol 3-phosphate to form 1-acyl-sn-glycerol 3-phosphate (lysophosphatidic acid or LPA). Third, the enzyme 1-acyl-sn-glycerol-3-phosphate acyltransferase converts LPA into phosphatidic acid (PA or 1,2-diacyl-sn-glycerol 3-phosphate) by esterifying an acyl-group to the sn-2 position of the glycerol backbone. PA is then transferred to the inner mitochondrial membrane to continue cardiolipin synthesis. Fourth, magnesium-dependent phosphatidate cytidylyltransferase catalyzes the conversion of PA into CDP-diacylglycerol. Fifth, CDP-diacylglycerol--glycerol-3-phosphate 3-phosphatidyltransferase synthesizes phosphatidylglycerophosphate (PGP). Sixth, phosphatidylglycerophosphatase and protein-tyrosine phosphatase dephosphorylates PGP to form phosphatidylglycerol (PG). Last, cardiolipin synthase catalyzes the synthesis of cardiolipin by transferring a phosphatidyl group from a second CDP-diacylglycerol to PG. It requires a divalent metal cation cofactor. Newly synthesized cardiolipins undergo remodeling, a process carried out by the enzyme tafazzin. A mutated tafazzin gene disrupts this post-synthetic remodeling and causes Barth syndrome (BTHS), an X-linked human disease (PMID: 16973164). BTHS patients seem to lack acyl specificity and consequently, many potential cardiolipin species can exist (PMID: 16226238).

## References
PMID 16678169, PMID 21173190, PMID 22409430, PMID 18238778, PMID 16460752, PMID 24549054, PMID 7772607, PMID 14702039, PMID 17974005